AGORA2 Bacillus subtilis str 168: Propanoate metabolism
Organism: Bacillus subtilis str 168
14 reactions and 25 genes.

1. 2-Hydroxybutyrate:NAD+ Oxidoreductase, EC 1.1.1.27
   2-Hydroxybutyrate + NAD+ <-> 2-Oxobutanoate + H+ + NADH  (cytosol)
   Genes: g.423.peg.2511

2. Acetoacetyl Coenzyme A:Acetate Coa-Transferase, EC 6.2.1.16
   Acetoacetate + ATP + CoA -> Acetoacetyl-CoA + AMP + Diphosphate  (cytosol)
   Genes: g.423.peg.1992 and (g.423.peg.661 or g.423.peg.1590 or g.423.peg.1881 or g.423.peg.1369 or g.423.peg.2248 or g.423.peg.3326 or g.423.peg.1992 or g.423.peg.1123 or g.423.peg.598 or g.423.peg.458 or g.423.peg.2687 or g.423.peg.215 or g.423.peg.2693)

3. methylmalonyl-CoA epimerase, EC 5.1.99.1
   (R)-methylmalonyl-CoA(5-) <-> (S)-methylmalonyl-CoA(5-)  (cytosol)
   Genes: g.423.peg.1345

4. (S)-Methylmalonyl-CoA hydrolase
   H2O + (S)-methylmalonyl-CoA(5-) <-> Methylmalonate + CoA + H+  (cytosol)
   Genes: g.423.peg.691

5. S 2 Methyl 3 oxopropanoyl CoA pyruvate carboxyltransferase
   (S)-methylmalonyl-CoA(5-) + Pyruvate <-> Oxaloacetate + Propanoyl-CoA  (cytosol)
   Genes: g.423.peg.226

6. Malonyl CoA pyruvate carboxytransferase
   Malonyl-CoA + Pyruvate <-> Acetyl-CoA + Oxaloacetate  (cytosol)
   Genes: g.423.peg.226

7. 2-Methylcitrate Synthase, EC 2.3.3.5
   H2O + Oxaloacetate + Propanoyl-CoA -> 2-methylcitrate(3-) + CoA + H+  (cytosol)
   Genes: g.423.peg.1049

8. 2-methylcitrate dehydratase, EC 4.2.1.79
   2-methylcitrate(3-) -> (Z)-but-2-ene-1,2,3-tricarboxylate + H2O  (cytosol)
   Genes: g.423.peg.1934

9. 2-Methylisocitrate Dehydratase, EC 4.2.1.99
   (Z)-but-2-ene-1,2,3-tricarboxylate + H2O <-> (2S,3R)-3-hydroxybutane-1,2,3-tricarboxylate  (cytosol)
   Genes: g.423.peg.1408

10. methylisocitrate lyase, EC 4.1.3.30
   (2S,3R)-3-hydroxybutane-1,2,3-tricarboxylate <-> Pyruvate + Succinate  (cytosol)
   Genes: g.423.peg.1254

11. Phosphate acetyltransferase, EC 2.3.1.8
   phosphate + Propanoyl-CoA -> CoA + Propanoyl phosphate  (cytosol)
   Genes: g.423.peg.3415

12. Propionate kinase, EC 2.7.2.1
   ADP + Propanoyl phosphate <-> ATP + Propionate  (cytosol)
   Genes: g.423.peg.2764

13. Acetate Coenzyme A Ligase (ADP-Forming), EC 6.2.1.13
   ATP + CoA + Propionate -> ADP + phosphate + Propanoyl-CoA  (cytosol)
   Genes: g.423.peg.2530 and unknown gene

14. 3-Oxopropanoate:NADP+ oxidoreductase (decarboxylating, CoA-acetylating)
   CoA + 3-oxopropanoate + NADP+ <-> H+ + Malonyl-CoA + NADPH  (cytosol)
   Genes: g.423.peg.558